One subsystem of Serinicoccus-marinus (paromita98/RECONSTRUCTION-OF-GENOME-SCALE-METABOLIC-MODEL), a genome-scale metabolic model of Serinicoccus marinus: 4 reactions and 1 gene.

1. ATP:nicotinamide-nucleotide adenylyltransferase, EC 2.7.7.18
   ATP + Nicotinamide ribonucleotide <=> PPi + NAD  (cytosol)
   Genes: NZ_CP043808_1_2024409_2023855
   KEGG R00137; MetaNetX MNXR95841

2. ATP:nicotinamide-nucleotide adenylyltransferase, EC 2.7.7.18
   ATP + Nicotinate ribonucleotide <=> PPi + Deamido-NAD  (cytosol)
   Genes: NZ_CP043808_1_2024409_2023855
   KEGG R03005; MetaNetX MNXR101978

3. deamido-NAD+:ammonia ligase (AMP-forming), EC 6.3.5.1
   NH3 + ATP + Deamido-NAD => PPi + 2 H+ + NAD + AMP  (cytosol)
   KEGG R00189; MetaNetX MNXR101897

4. Deamido-NAD+:L-glutamine amido-ligase (AMP-forming), EC 6.3.5.1
   H2O + ATP + L-Glutamine + Deamido-NAD => PPi + 2 H+ + NAD + L-Glutamate + AMP  (cytosol)
   KEGG R00257; MetaNetX MNXR97678

Subsystem: NAD biosynthesis from 2-amino-3-carboxymuconate semialdehyde